One subsystem of Lactobacillus crispatus ST1 (Tjmoutinho/Lactobacillus), a genome-scale metabolic model of Lactobacillus crispatus ST1: 7 reactions and 1 gene.
The model file names no subsystems; reactions are grouped by the subsystem or pathway that their identifiers have in BiGG, VMH, KEGG or MetaCyc, so a group may be only a fragment of its pathway.

reaction | equation | compartment | EC | gene rule | PMID
L-Tyrosine:2-oxoglutarate aminotransferase | 2-Oxoglutarate + L-Tyrosine <-> L-Glutamate + p-hydroxyphenylpyruvate | cytosol | 2.6.1.1, 2.6.1.5, 2.6.1.57 | 748671_._3_._peg_._726 | -
S-adenosyl-L-methionine:3-(all-trans-octaprenyl)benzene-1,2-diol 2-O-methyltransferase | S-Adenosyl-L-methionine + 2-Octaprenyl-6-hydroxyphenol -> S-Adenosyl-homocysteine + H+ + 2-Octaprenyl-6-methoxyphenol | cytosol | 2.1.1.222 | - | -
rxn03397_c | S-Adenosyl-L-methionine + 2-Octaprenyl-6-methoxy-1,4-benzoquinone -> S-Adenosyl-homocysteine + H+ + 2-Octaprenyl-3-methyl-6-methoxy-1,4-benzoquinone | cytosol | 2.1.1.201 | - | -
2-Octaprenyl-3-methyl-6-methoxy-1,4-benzoquinone ,NADPH2:oxygen oxidoreductase | NADPH + O2 + H+ + 2-Octaprenyl-3-methyl-6-methoxy-1,4-benzoquinone -> H2O + NADP + 2-Octaprenyl-3-methyl-5-hydroxy-6-methoxy-1,4-benzoquinone | cytosol | 1.14.13.- | - | -
3-demethylubiquinone-9 3-o-methyltransferase | S-Adenosyl-L-methionine + 2-Octaprenyl-3-methyl-5-hydroxy-6-methoxy-1,4-benzoquinone -> S-Adenosyl-homocysteine + H+ + Ubiquinone-8 | cytosol | 2.1.1.64 | - | -
all-trans-octaprenyl-diphosphate:4-hydroxybenzoate 3-octaprenyltransferase | 4-Hydroxybenzoate + Farnesylfarnesylgeraniol -> PPi + H+ + 3-Octaprenyl-4-hydroxybenzoate | cytosol | 2.5.1.-, 2.5.1.39 | - | -
3-octaprenyl-4-hydroxybenzoate carboxy-lyase | H+ + 3-Octaprenyl-4-hydroxybenzoate -> CO2 + 2-Octaprenylphenol | cytosol | 4.1.1.- | - | -

Subsystem: Ubiquinone and other terpenoid-quinone biosynthesis